487521.10 (emmamglass/ProbioticsAndWomensHealth): D-Glutamine and D-glutamate metabolism
Organism: Mycobacterium intracellulare ATCC 13950
3 reactions and 4 genes.
The model file names no subsystems; reactions are grouped by the subsystem or pathway that their identifiers have in BiGG, VMH, KEGG or MetaCyc, so a group may be only a fragment of its pathway.
Gene identifiers with a prefix, such as mia:OCU_23050, appear to be sequence matches in KEGG and can belong to other species.

1. UDP-N-acetylmuramate:L-alanine ligase (ADP-forming), EC 6.3.2.8
   UDP-MurNAc + ATP + L-Alanine => ADP + Phosphate + H+ + UDP-N-acetylmuramoyl-L-alanine  (cytosol)
   Genes: mia:OCU_23050 or ndk:I601_2734

2. UDP-N-acetylmuramoyl-L-alanine:D-glutamate ligase(ADP-forming), EC 6.3.2.9
   UDP-N-acetylmuramoyl-L-alanine + D-Glutamate + ATP => UDP-N-acetylmuramoyl-L-alanyl-D-glutamate + ADP + Phosphate + H+  (cytosol)
   Genes: mia:OCU_23020

3. Glutamate Racemase, EC 5.1.1.3
   L-Glutamate <=> D-Glutamate  (cytosol)
   Genes: mia:OCU_16390